Riboflavin metabolism in Gardnerella vaginalis
Subsystem of 2702.96 (emmamglass/Gardnerella_Pangenome), a genome-scale metabolic model of Gardnerella vaginalis. It holds 5 reactions and 3 genes.
The model file names no subsystems; reactions are grouped by the subsystem or pathway that their identifiers have in BiGG, VMH, KEGG or MetaCyc, so a group may be only a fragment of its pathway.
The model names genes by KEGG entries, such as erm:EYR00_04730. These are probably homologs, not this organism's own genes.

1. 5-amino-6-(5-phosphoribitylamino)uracil phosphatase (rxn31834_c), EC 3.1.3.-, 3.1.3.104
   5-Amino-6--5-phosphoribitylaminouracil + H2O -> 4--1-D-Ribitylamino-5-aminouracil + Phosphate  (cytosol)
   Genes: erm:EYR00_04730

2. FAD nucleotidohydrolase (rxn00121_c), EC 3.6.1.18, 3.6.1.9
   FAD + H2O -> FMN + AMP + 2 H+  (cytosol)

3. ATP:riboflavin 5'-phosphotransferase (rxn32424_c), EC 2.7.1.26
   Riboflavin + ATP <-> FMN + ADP  (cytosol)
   Genes: sbr:SY1_23010 or blo:BL1619

4. ATP:FMN adenylyltransferase (rxn33129_c), EC 2.7.7.2
   ATP + FMN -> FAD + PPi  (cytosol)
   Genes: sbr:SY1_23010 or blo:BL1619

5. Fmn Hydrolase (rxn38689_c), EC 3.1.3.-, 3.1.3.102, 3.1.3.2
   H2O + FMN -> Phosphate + H+ + Riboflavin  (cytosol)
   Genes: erm:EYR00_04730

Genes: sbr:SY1_23010, blo:BL1619, erm:EYR00_04730